Path2Models BMID000000142592: Sulfur metabolism
Organism: Leuconostoc carnosum (strain JB16)
3 reactions and 3 genes.
The model assigns no subsystems; reactions are grouped by the KEGG pathway of their KEGG reaction, so a group may be only a fragment of its pathway. Arrows are two-way because the pipeline did not curate directions.

reaction | equation | compartment | EC | gene rule | PMID
O3-acetyl-L-serine:hydrogen-sulfide 2-amino-2-carboxyethyltransferase | acetate + L-cysteine zwitterion ⇌ O-acetyl-L-serine zwitterion + hydrogen sulfide | intracellular | 2.5.1.47, 2.5.1.49, 2.5.1.65, 4.2.99.8 | C270_04310 | -
acetyl-CoA:L-serine O-acetyltransferase | CoA + O-acetyl-L-serine zwitterion ⇌ acetyl-CoA(4-) + L-serine | intracellular | 2.3.1.30 | C270_04300 | -
Succinyl-CoA:L-homoserine O-succinyltransferase | CoA + O-succinyl-L-homoserinate(1-) ⇌ L-homoserine zwitterion + succinyl-CoA(5-) | intracellular | 2.3.1.46 | C270_01340 | -